# Bacterial secretion system - Porphyromonas gingivalis ATCC 33277
KEGG pathway pgn03070
Organism: Porphyromonas gingivalis ATCC 33277 (Prokaryotes > Bacteria > Bacteroidota > Porphyromonas)
Derived from the reference map by orthology, which does not show that the pathway is active here.
Class: Environmental Information Processing > Membrane transport

Gram-negative bacteria secrete a wide range of proteins whose functions include biogenesis of organelles, such as pilli and flagella, nutrient acquisition, virulence, and efflux of drugs and other toxins. Six distinct secretion systems have been shown to mediate protein export through the inner and outer membranes of Gram-negative bacteria. These pathways are highly conserved throughout the Gram-negative bacterial species. In Gram-positive bacteria, secreted proteins are commonly translocated across the single membrane by the Sec pathway or the two-arginine (Tat) pathway.

Genes
* PGN_1458: preprotein translocase SecA subunit [K03070; EC 7.4.2.8]
* PGN_1577: preprotein translocase subunit SecE [K03073]
* PGN_0258: preprotein translocase subunit SecG [K03075]
* PGN_1848: preprotein translocase subunit SecY [K03076]
* PGN_1205: signal recognition particle protein [K03106; EC 3.6.5.4]
* PGN_0264: fused signal recognition particle receptor [K03110]
* PGN_1485: preprotein translocase subunit YajC [K03210]
* PGN_1446: YidC/Oxa1 family membrane protein insertase [K03217]
* PGN_1702: SecD/SecF fusion protein [K12257]
